KBase model GCF_000016065.1: Propanoate metabolism
Organism: Shewanella loihica PV-4
11 reactions and 10 genes.
The model file names no subsystems; reactions are grouped by the subsystem or pathway that their identifiers have in BiGG, VMH, KEGG or MetaCyc, so a group may be only a fragment of its pathway.

1. 2-Methyl-3-oxopropanoate:NAD+ oxidoreductase (CoA-propanoylating) (rxn00671_c0), EC 1.2.1.27
   NAD + CoA + 3-Oxo-2-methylpropanoate <=> NADH + CO2 + Propionyl-CoA  (cytosol)
   Genes: SHEW_RS08640 and SHEW_RS04960

2. propanoyl-CoA:oxaloacetate C-propanoyltransferase (thioester-hydrolysing, 1-carboxyethyl-forming) (rxn00679_c0), EC 2.3.3.5, 4.1.3.31
   H2O + Oxaloacetate + Propionyl-CoA => CoA + H+ + 2-Methylcitrate  (cytosol)
   Genes: SHEW_RS09415

3. 2-Hydroxybutane-1,2,3-tricarboxylate hydro-lyase (rxn03060_c0), EC 4.2.1.79
   2-Methylcitrate <=> H2O + cis-2-Methylaconitate  (cytosol)
   Genes: SHEW_RS09420

4. (2S,3R)-3-Hydroxybutane-1,2,3-tricarboxylate hydro-lyase (rxn03061_c0), EC 4.2.1.99
   Methylisocitrate <=> H2O + cis-2-Methylaconitate  (cytosol)
   Genes: SHEW_RS17705

5. propanoyl-CoA:formate C-propanoyltransferase (rxn04794_c0), EC 2.3.1.-, 2.3.1.54
   CoA + 2-Oxobutyrate <=> Formate + Propionyl-CoA  (cytosol)
   Genes: SHEW_RS12380

6. propanoyl-CoA:phosphate propanoyltransferase (rxn00670_c0), EC 2.3.1.-, 2.3.1.222, 2.3.1.8
   Phosphate + Propionyl-CoA <=> CoA + Propionyl phosphate  (cytosol)
   Genes: SHEW_RS12400

7. ATP:propanoate phosphotransferase (rxn00985_c0), EC 2.7.2.1, 2.7.2.15
   ATP + Propionate <=> ADP + Propionyl phosphate  (cytosol)
   Genes: SHEW_RS12395

8. Propanoate:CoA ligase (ADP-forming) (rxn00669_c0), EC 6.2.1.13
   ATP + CoA + Propionate <=> ADP + Phosphate + Propionyl-CoA  (cytosol)
   Genes: SHEW_RS07965

9. (2S,3R)-3-hydroxybutane-1,2,3-tricarboxylate pyruvate-lyase (succinate-forming) (rxn00289_c0), EC 4.1.3.30
   Methylisocitrate <=> Pyruvate + Succinate  (cytosol)
   Genes: SHEW_RS09410

10. ATP:propanoate adenylyltransferase (rxn00986_c0), EC 6.2.1.1, 6.2.1.17
   PPi + Propionyladenylate => ATP + Propionate  (cytosol)
   Genes: SHEW_RS07965

11. Propionyladenylate:CoA propionyltransferase (rxn00675_c0), EC 6.2.1.1, 6.2.1.17
   CoA + Propionyladenylate => AMP + H+ + Propionyl-CoA  (cytosol)
   Genes: SHEW_RS07965

Genes: SHEW_RS08640, SHEW_RS04960, SHEW_RS09415, SHEW_RS09410, SHEW_RS12380, SHEW_RS12400, SHEW_RS07965, SHEW_RS09420, SHEW_RS12395, SHEW_RS17705